Purine and Pyrimidine Biosynthesis in Hoylesella buccalis
Subsystem of Prevotella buccalis UMB0536 16933 8 22 1 (ModelSEED/AGORA2_models), a genome-scale metabolic model of Hoylesella buccalis. It holds 19 reactions and 22 genes.
The model file names no subsystems; reactions are grouped by the subsystem or pathway that their identifiers have in BiGG, VMH, KEGG or MetaCyc, so a group may be only a fragment of its pathway.

1. Adenylosuccinate Synthase (ADSS), EC 6.3.4.4
   L-aspartate + GTP + IMP -> N6-(1,2-Dicarboxyethyl)-AMP + GDP + 2 H+ + phosphate  (cytoplasm)
   Genes: CJ231_RS05445
   Rhea 15756; KEGG R01135; MetaNetX MNXR95495

2. adenylsuccinate lyase (ADSL1r), EC 4.3.2.2
   N6-(1,2-Dicarboxyethyl)-AMP <-> AMP + Fumarate  (cytoplasm)
   Genes: CJ231_RS10095
   Rhea 16856; KEGG R01083; MetaNetX MNXR95493

3. adenylosuccinate lyase (ADSL2r), EC 4.3.2.2
   (S)-2-[5-Amino-1-(5-phospho-D-ribosyl)imidazole-4-carboxamido]succinate <-> 5-Amino-1-(5-Phospho-D-ribosyl)imidazole-4-carboxamide + Fumarate  (cytoplasm)
   Genes: CJ231_RS10095
   MetaNetX MNXR95494

4. Phosphoribosylaminoimidazolecarboxamide Formyltransferase (AICART), EC 2.1.2.3
   10-Formyltetrahydrofolate + 5-Amino-1-(5-Phospho-D-ribosyl)imidazole-4-carboxamide <-> 5-Formamido-1-(5-phospho-D-ribosyl)imidazole-4-carboxamide + 5,6,7,8-Tetrahydrofolate  (cytoplasm)
   Genes: (CJ231_RS08230 or CJ231_RS08305) and (CJ231_RS08230 or CJ231_RS08305)
   Rhea 22195; KEGG R04560; MetaNetX MNXR95639

5. IMP Cyclohydrolase (IMPC), EC 2.1.2.3, 3.5.4.10
   H2O + IMP <-> 5-Formamido-1-(5-phospho-D-ribosyl)imidazole-4-carboxamide  (cytoplasm)
   Genes: (CJ231_RS08305 or CJ231_RS08230) and (CJ231_RS08305 or CJ231_RS08230)
   Rhea 18448; KEGG R01127; MetaNetX MNXR100783

6. aspartate carbamoyltransferase (ASPCT), EC 2.1.3.2
   L-aspartate + Carbamoyl phosphate -> N-Carbamoyl-L-aspartate + H+ + phosphate  (cytoplasm)
   Genes: CJ231_RS05510 or CJ231_RS05515
   Rhea 20016; KEGG R01397; MetaNetX MNXR96080

7. Dihydroorotase (DHORTS), EC 3.5.2.3
   (S)-dihydroorotate + H2O <-> N-Carbamoyl-L-aspartate + H+  (cytoplasm)
   Genes: CJ231_RS07060
   Rhea 24299; KEGG R01993; MetaNetX MNXR97428

8. CTP Synthase (Glutamine) (CTPS2), EC 6.3.4.2
   ATP + L-glutamine + H2O + UTP -> ADP + CTP + L-glutamate + 2 H+ + phosphate  (cytoplasm)
   Genes: CJ231_RS09080
   Rhea 26429; KEGG R00573; MetaNetX MNXR96945

9. dihydoorotic acid dehydrogenase (quinone8) (DHORD2), EC 1.3.5.2
   (S)-dihydroorotate + Ubiquinone-8 -> Orotate + Ubiquinol-8  (cytoplasm)
   Genes: CJ231_RS03790 and CJ231_RS03795
   MetaNetX MNXR68704

10. dihydroorotic acid (menaquinone-8) (DHORD5), EC 1.3.5.2
   (S)-dihydroorotate + Menaquinone 8 -> Menaquinol 8 + Orotate  (cytoplasm)
   Genes: CJ231_RS03795 and CJ231_RS03790
   MetaNetX MNXR26702

11. Glutamine Phosphoribosyldiphosphate Amidotransferase (GLUPRT), EC 2.4.2.14
   L-glutamine + H2O + 5-Phospho-alpha-D-ribose 1-diphosphate -> L-glutamate + Diphosphate + 5-Phospho-beta-D-ribosylamine  (cytoplasm)
   Genes: CJ231_RS04695
   Rhea 14908; KEGG R01072; MetaNetX MNXR100287

12. IMP Dehydrogenase (IMPD), EC 1.1.1.205
   H2O + IMP + NAD+ -> H+ + NADH + Xanthosine 5-phosphate  (cytoplasm)
   Genes: CJ231_RS10045
   Rhea 11711; KEGG R01130; MetaNetX MNXR100830

13. GMP Synthase (GMPS2), EC 6.3.5.2
   ATP + L-glutamine + H2O + Xanthosine 5-phosphate -> AMP + L-glutamate + GMP + 2 H+ + Diphosphate  (cytoplasm)
   Genes: CJ231_RS04560
   Rhea 11683; KEGG R01231; MetaNetX MNXR100384

14. guanylate kinase (GMPdATP) (GK2), EC 2.7.4.8
   dATP + GMP <-> dADP + GDP  (cytoplasm)
   MetaNetX MNXR69139

15. Orotidine-5-Phosphate Decarboxylase (OMPDC), EC 4.1.1.23
   H+ + Orotidine 5-phosphate -> CO2 + UMP  (cytoplasm)
   Genes: CJ231_RS04850
   Rhea 11599; KEGG R00965; MetaNetX MNXR102190

16. phosphoribosylaminoimidazolesuccinocarboxamide synthase (PRASCSi), EC 6.3.2.6
   5-amino-1-(5-phospho-D-ribosyl)imidazole-4-carboxylate + L-aspartate + ATP -> (S)-2-[5-Amino-1-(5-phospho-D-ribosyl)imidazole-4-carboxamido]succinate + ADP + H+ + phosphate  (cytoplasm)
   Genes: CJ231_RS04875
   MetaNetX MNXR103158

17. Phosphoribosylformylglycinamidine Synthase (PRFGS), EC 6.3.5.3
   ATP + N2-Formyl-N1-(5-phospho-D-ribosyl)glycinamide + L-glutamine + H2O -> ADP + 2-(Formamido)-N1-(5-phospho-D-ribosyl)acetamidine + L-glutamate + H+ + phosphate  (cytoplasm)
   Genes: CJ231_RS09670 and unknown gene and CJ231_RS09670
   MetaNetX MNXR103165

18. phosphoribosylaminoimidazole synthase (PRAIS), EC 6.3.3.1
   ATP + 2-(Formamido)-N1-(5-phospho-D-ribosyl)acetamidine -> ADP + 5-amino-1-(5-phospho-D-ribosyl)imidazole + 2 H+ + phosphate  (cytoplasm)
   Genes: CJ231_RS04860
   MetaNetX MNXR103157

19. yUMP synthetase (YUMPS), EC 4.2.1.70
   alpha-D-Ribose 5-phosphate + uracil <-> H2O + Pseudouridine 5-phosphate  (cytoplasm)
   Genes: (CJ231_RS12030 and CJ231_RS09020) or (CJ231_RS01700 and CJ231_RS10100 and unknown genes and CJ231_RS01420)
   MetaNetX MNXR70083

Genes: CJ231_RS10095, CJ231_RS05445, CJ231_RS08230, CJ231_RS08305, CJ231_RS05510, CJ231_RS05515, CJ231_RS09080, CJ231_RS03790, CJ231_RS03795, CJ231_RS07060, CJ231_RS04695, CJ231_RS04560, CJ231_RS10045, CJ231_RS04850, CJ231_RS04860, CJ231_RS04875, CJ231_RS09670, CJ231_RS12030, CJ231_RS09020, CJ231_RS01700, CJ231_RS10100, CJ231_RS01420